NAD metabolism in Enterococcus faecalis EnGen0253
Subsystem of AGORA2 Enterococcus faecalis EnGen0253, a genome-scale metabolic model of Enterococcus faecalis EnGen0253, version 2.01. It holds 13 reactions and 15 genes.

reaction | equation | compartment | EC | gene rule | PMID
NADK: NAD Kinase | ATP + Nicotinamide adenine dinucleotide => ADP + proton + Nicotinamide adenine dinucleotide phosphate | cytosol | 2.7.1.23 | U9C_RS16260 | -
NADK2: NAD kinase (dTTP) | dTTP + Nicotinamide adenine dinucleotide => dTDP + proton + Nicotinamide adenine dinucleotide phosphate | cytosol | 2.7.1.23 | U9C_RS16260 | -
NMNAT: nicotinamide-nucleotide adenylyltransferase | ATP + proton + NMN => Nicotinamide adenine dinucleotide + Diphosphate | cytosol | 2.7.7.1, 2.7.7.18 | U9C_RS17555 | -
NMNPH: NMN phosphatase | ADP + proton + NMN => ATP + N-Ribosylnicotinamide | cytosol | 3.1.3.2 | U9C_RS11170 | -
PNP: Purine-Nucleoside Phosphorylase | hydrogenphosphate + N-Ribosylnicotinamide <=> proton + Nicotinamide + alpha-D-Ribose 1-phosphate | cytosol | 2.4.2.-, 2.4.2.1 | (U9C_RS04780 or U9C_RS04785) or U9C_RS04780 or (WP_002359338.1 or WP_002356180.1) | -
NNAM: nicotinamidase | Water + Nicotinamide => Nicotinate + Ammonium | cytosol | 3.5.1.19 | U9C_RS19415 | -
NAPRT: NAPRTase | proton + Nicotinate + 5-Phospho-alpha-D-ribose 1-diphosphate => Nicotinate D-ribonucleotide + Diphosphate | cytosol | 2.4.2.11 | U9C_RS16065 or WP_010730046.1 | -
NNATr: Nicotinate-Nucleotide Adenylyltransferase | ATP + proton + Nicotinate D-ribonucleotide => Deamino-NAD+ + Diphosphate | cytosol | 2.7.7.1, 2.7.7.18 | 1158540.3.2463_4.peg | -
NADS1: NAD synthase (nh3) | ATP + Deamino-NAD+ + Ammonium => AMP + proton + Nicotinamide adenine dinucleotide + Diphosphate | cytosol | 6.3.1.5, 6.3.5.1 | 1158540.3.2159.peg | -
NADS2: NAD Synthase (Glutamine-Hydrolysing) | ATP + Deamino-NAD+ + L-glutamine + Water => AMP + L-glutamate + proton + Nicotinamide adenine dinucleotide + Diphosphate | cytosol | 6.3.5.1 | WP_002357271.1 | -
NNDMBRT: Nicotinate-nucleotide dimethylbenzimidazole phosphoribosyltransferase | 5,6-Dimethylbenzimidazole + Nicotinate D-ribonucleotide => N1-(5-Phospho-alpha-D-ribosyl)-5,6-dimethylbenzimidazole + proton + Nicotinate | cytosol | 2.4.2.21 | - | -
NP1_r: nucleotide phosphatase | proton + Nicotinate + alpha-D-Ribose 1-phosphate <=> Nicotinate D-ribonucleoside + hydrogenphosphate | cytosol | 2.4.2.1 | (U9C_RS04785 or U9C_RS04780) or (WP_002359338.1 or WP_002356180.1) | -
NPR: NADH peroxidase | Hydrogen peroxide + proton + Nicotinamide adenine dinucleotide - reduced => 2 Water + Nicotinamide adenine dinucleotide | cytosol | - | (U9C_RS13605 or WP_002357926.1) or (U9C_RS13605 or WP_002357926.1) | -